Folate biosynthesis in an organism or community that the file does not name
Subsystem of Pseudomonas_E_sp__S8_bc07__testmultiplegenomes_RAST_fbamodel_SEED_model (TheMEMOLab/SalmonMicrobialGenomeAtlas_SMGA), a genome-scale metabolic model of an organism or community that the file does not name. It holds 12 reactions and 16 genes.
The model file names no subsystems; reactions are grouped by the subsystem or pathway that their identifiers have in BiGG, VMH, KEGG or MetaCyc, so a group may be only a fragment of its pathway.

- L-Glutamine + Chorismate <=> L-Glutamate + ADC in the cytosol_0. chorismate:L-glutamine aminotransferase (EC 2.6.1.85), encoded by Pseudomonas_E_sp._S8_bc07__testmultiplegenomes.RAST.CDS.5193 or (Pseudomonas_E_sp._S8_bc07__testmultiplegenomes.RAST.CDS.2428 or Pseudomonas_E_sp._S8_bc07__testmultiplegenomes.RAST.CDS.2427 or Pseudomonas_E_sp._S8_bc07__testmultiplegenomes.RAST.CDS.2429 or Pseudomonas_E_sp._S8_bc07__testmultiplegenomes.RAST.CDS.2426).
- ATP + L-Glutamate + Dihydropteroate => ADP + Phosphate + H+ + Dihydrofolate in the cytosol_0. 7,8-dihydropteroate:L-glutamate ligase (ADP-forming) (EC 6.3.2.12, 6.3.2.17), encoded by Pseudomonas_E_sp._S8_bc07__testmultiplegenomes.RAST.CDS.2241 and Pseudomonas_E_sp._S8_bc07__testmultiplegenomes.RAST.CDS.2241.
- ADC => Pyruvate + H+ + ABEE in the cytosol_0. 4-amino-4-deoxychorismate pyruvate-lyase (EC 4.1.3.38), encoded by Pseudomonas_E_sp._S8_bc07__testmultiplegenomes.RAST.CDS.6469.
- ABEE + 2-Amino-4-hydroxy-6-hydroxymethyl-7-8-dihydropteridinediphosphate => PPi + H+ + Dihydropteroate in the cytosol_0. 2 amino 4 hydroxy 6 hydroxymethyl 7 8 dihydropteridine diphosphate 4 aminobenzoate 2 amino 4 hydroxydihydropteridine 6 methenyltransferase (EC 2.5.1.15), encoded by Pseudomonas_E_sp._S8_bc07__testmultiplegenomes.RAST.CDS.3592 or (Pseudomonas_E_sp._S8_bc07__testmultiplegenomes.RAST.CDS.5162 or Pseudomonas_E_sp._S8_bc07__testmultiplegenomes.RAST.CDS.5548).
- ABEE + 6-hydroxymethyl dihydropterin <=> H2O + Dihydropteroate in the cytosol_0. 2 amino 4 hydroxy 6 hydroxymethyl 7 8 dihydropteridine 4 aminobenzoate 2 amino 4 hydroxydihydropteridine 6 methenyltransferase (EC 2.5.1.15), encoded by Pseudomonas_E_sp._S8_bc07__testmultiplegenomes.RAST.CDS.3592 or (Pseudomonas_E_sp._S8_bc07__testmultiplegenomes.RAST.CDS.5548 or Pseudomonas_E_sp._S8_bc07__testmultiplegenomes.RAST.CDS.5162).
- H2O + GTP => Formamidopyrimidine nucleoside triphosphate in the cytosol_0. GTP 8 9 hydrolase (EC 3.5.4.16), encoded by Pseudomonas_E_sp._S8_bc07__testmultiplegenomes.RAST.CDS.4587 or (Pseudomonas_E_sp._S8_bc07__testmultiplegenomes.RAST.CDS.2483 or Pseudomonas_E_sp._S8_bc07__testmultiplegenomes.RAST.CDS.3463).
- H2O + Formamidopyrimidine nucleoside triphosphate <=> Formate + H+ + 2,5-Diaminopyrimidine nucleoside triphosphate in the cytosol_0. formamidopyrimidine nucleoside triphosphate amidohydrolase (EC 3.5.4.16), encoded by Pseudomonas_E_sp._S8_bc07__testmultiplegenomes.RAST.CDS.4587 or (Pseudomonas_E_sp._S8_bc07__testmultiplegenomes.RAST.CDS.3463 or Pseudomonas_E_sp._S8_bc07__testmultiplegenomes.RAST.CDS.2483).
- 2,5-Diaminopyrimidine nucleoside triphosphate <=> 2,5-Diamino-6-(5'-triphosphoryl-3',4'-trihydroxy-2'-oxopentyl)- amino-4-oxopyrimidine in the cytosol_0. 2 5 Diaminopyrimidine nucleoside triphosphate mutase (EC 3.5.4.16), encoded by Pseudomonas_E_sp._S8_bc07__testmultiplegenomes.RAST.CDS.4587 or (Pseudomonas_E_sp._S8_bc07__testmultiplegenomes.RAST.CDS.3463 or Pseudomonas_E_sp._S8_bc07__testmultiplegenomes.RAST.CDS.2483).
- 2,5-Diamino-6-(5'-triphosphoryl-3',4'-trihydroxy-2'-oxopentyl)- amino-4-oxopyrimidine => H2O + 7,8-Dihydroneopterin 3'-triphosphate in the cytosol_0. 2 Amino 4 hydroxy 6 erythro 1 2 3 trihydroxypropyl dihydropteridine triphosphate hydrolase (EC 3.5.4.16), encoded by Pseudomonas_E_sp._S8_bc07__testmultiplegenomes.RAST.CDS.3480 or Pseudomonas_E_sp._S8_bc07__testmultiplegenomes.RAST.CDS.4587 or (Pseudomonas_E_sp._S8_bc07__testmultiplegenomes.RAST.CDS.2483 or Pseudomonas_E_sp._S8_bc07__testmultiplegenomes.RAST.CDS.3463).
- 3 H2O + 7,8-Dihydroneopterin 3'-triphosphate => 3 Phosphate + 3 H+ + Dihydroneopterin in the cytosol_0. 2 Amino 4 hydroxy 6 erythro 1 2 3 trihydroxypropyl dihydropteridine triphosphate phosphohydrolase alkaline optimum (EC 3.1.3.1), encoded by Pseudomonas_E_sp._S8_bc07__testmultiplegenomes.RAST.CDS.3564.
- Dihydroneopterin <=> Glycolaldehyde + 6-hydroxymethyl dihydropterin in the cytosol_0. 2 amino 4 hydroxy 6 D erythro 1 2 3 trihydroxypropyl 7 8 dihydropteridine glycolaldehyde lyase (EC 4.1.2.25), encoded by Pseudomonas_E_sp._S8_bc07__testmultiplegenomes.RAST.CDS.5161.
- ATP + 6-hydroxymethyl dihydropterin => AMP + H+ + 2-Amino-4-hydroxy-6-hydroxymethyl-7-8-dihydropteridinediphosphate in the cytosol_0. ATP 2 amino 4 hydroxy 6 hydroxymethyl 7 8 dihydropteridine 6 pyrophosphotransferase (EC 2.7.6.3), encoded by Pseudomonas_E_sp._S8_bc07__testmultiplegenomes.RAST.CDS.5162 or Pseudomonas_E_sp._S8_bc07__testmultiplegenomes.RAST.CDS.5548.